# Lysine biosynthesis - Bacteroides fragilis BOB25
KEGG pathway bfb00300
Organism: Bacteroides fragilis BOB25 (Prokaryotes > Bacteria > Bacteroidota > Bacteroides)
The steps and any description are KEGG's general ones. This genome's genes are matched to them by orthology.
Class: Metabolism > Amino acid metabolism

Lysine biosynthesis, DAP aminotransferase pathway, aspartate => lysine (module M00527, complete in this genome):
1. L-Aspartate => 4-Phospho-L-aspartate. ATP + L-Aspartate <=> ADP + 4-Phospho-L-aspartate (R00480, EC 2.7.2.4). Catalysed by aspartate kinase: VU15_02050, VU15_12945; bifunctional aspartokinase / homoserine dehydrogenase 1: VU15_02210.
2. 4-Phospho-L-aspartate => L-Aspartate 4-semialdehyde. L-Aspartate 4-semialdehyde + Orthophosphate + NADP+ <=> 4-Phospho-L-aspartate + NADPH + H+ (R02291, EC 1.2.1.11). Catalysed by aspartate-semialdehyde dehydrogenase: VU15_01470.
3. L-Aspartate 4-semialdehyde => (2S,4S)-4-Hydroxy-2,3,4,5-tetrahydrodipicolinate. L-Aspartate 4-semialdehyde + Pyruvate <=> (2S,4S)-4-Hydroxy-2,3,4,5-tetrahydrodipicolinate + H2O (R10147, EC 4.3.3.7). Catalysed by 4-hydroxy-tetrahydrodipicolinate synthase: VU15_10600.
4. (2S,4S)-4-Hydroxy-2,3,4,5-tetrahydrodipicolinate => 2,3,4,5-Tetrahydrodipicolinate. 2,3,4,5-Tetrahydrodipicolinate + NAD+ + H2O <=> (2S,4S)-4-Hydroxy-2,3,4,5-tetrahydrodipicolinate + NADH + H+ (R04198, EC 1.17.1.8). Catalysed by 4-hydroxy-tetrahydrodipicolinate reductase: VU15_00270. Alternatively: 2,3,4,5-Tetrahydrodipicolinate + NADP+ + H2O <=> (2S,4S)-4-Hydroxy-2,3,4,5-tetrahydrodipicolinate + NADPH + H+ (R04199, EC 1.17.1.8). Catalysed by 4-hydroxy-tetrahydrodipicolinate reductase: VU15_00270.
5. 2,3,4,5-Tetrahydrodipicolinate <=> LL-2,6-Diaminoheptanedioate. LL-2,6-Diaminoheptanedioate + 2-Oxoglutarate <=> 2,3,4,5-Tetrahydrodipicolinate + L-Glutamate + H2O (R07613, EC 2.6.1.83). Catalysed by LL-diaminopimelate aminotransferase: VU15_11880, VU15_17680.
6. LL-2,6-Diaminoheptanedioate <=> meso-2,6-Diaminoheptanedioate (R02735, EC 5.1.1.7). Catalysed by diaminopimelate epimerase: VU15_11875.
7. meso-2,6-Diaminoheptanedioate => L-Lysine. meso-2,6-Diaminoheptanedioate <=> L-Lysine + CO2 (R00451, EC 4.1.1.20). Catalysed by diaminopimelate decarboxylase: VU15_12940.

Further reactions:
- N-Succinyl-2-L-amino-6-oxoheptanedioate <=> N-Succinyl-LL-2,6-diaminoheptanedioate. N-Succinyl-LL-2,6-diaminoheptanedioate + 2-Oxoglutarate <=> N-Succinyl-2-L-amino-6-oxoheptanedioate + L-Glutamate (R04475, EC 2.6.1.17). Catalysed by acetylornithine/N-succinyldiaminopimelate aminotransferase: VU15_01835.
- L-2-Amino-6-oxoheptanedioate <=> meso-2,6-Diaminoheptanedioate. meso-2,6-Diaminoheptanedioate + NADP+ + H2O <=> L-2-Amino-6-oxoheptanedioate + Ammonia + NADPH + H+ (R02755, EC 1.4.1.16). Catalysed by diaminopimelate dehydrogenase: VU15_16515.
- meso-2,6-Diaminoheptanedioate => UDP-N-acetylmuramoyl-L-alanyl-gamma-D-glutamyl-meso-2,6-diaminopimelate. ATP + UDP-N-acetylmuramoyl-L-alanyl-D-glutamate + meso-2,6-Diaminoheptanedioate <=> ADP + Orthophosphate + UDP-N-acetylmuramoyl-L-alanyl-gamma-D-glutamyl-meso-2,6-diaminopimelate (R02788, EC 6.3.2.13). Catalysed by UDP-N-acetylmuramoyl-L-alanyl-D-glutamate--2,6-diaminopimelate ligase: VU15_00885.
- UDP-N-acetylmuramoyl-L-alanyl-gamma-D-glutamyl-meso-2,6-diaminopimelate => UDP-N-acetylmuramoyl-L-alanyl-D-glutamyl-6-carboxy-L-lysyl-D-alanyl-D-alanine. ATP + UDP-N-acetylmuramoyl-L-alanyl-gamma-D-glutamyl-meso-2,6-diaminopimelate + D-Alanyl-D-alanine <=> ADP + Orthophosphate + UDP-N-acetylmuramoyl-L-alanyl-D-glutamyl-6-carboxy-L-lysyl-D-alanyl-D-alanine (R04617, EC 6.3.2.10). Catalysed by Alr-MurF fusion protein: VU15_03790; UDP-N-acetylmuramoyl-tripeptide--D-alanyl-D-alanine ligase: VU15_01505.
- L-Homoserine <=> L-Aspartate 4-semialdehyde. L-Homoserine + NAD+ <=> L-Aspartate 4-semialdehyde + NADH + H+ (R01773, EC 1.1.1.3). Catalysed by bifunctional aspartokinase / homoserine dehydrogenase 1: VU15_02210.
- L-Homoserine <=> L-Aspartate 4-semialdehyde. L-Homoserine + NADP+ <=> L-Aspartate 4-semialdehyde + NADPH + H+ (R01775, EC 1.1.1.3). Catalysed by bifunctional aspartokinase / homoserine dehydrogenase 1: VU15_02210.

Compounds on the reference map, across all species:
Acetyl-CoA; 2-Oxoglutarate; L-Lysine; L-Aspartate; L-Homoserine; 2-Oxoadipate; L-Aspartate 4-semialdehyde; N6-(L-1,3-Dicarboxypropyl)-L-lysine; LL-2,6-Diaminoheptanedioate; meso-2,6-Diaminoheptanedioate; L-2-Aminoadipate; (R)-2-Hydroxybutane-1,2,4-tricarboxylate; 4-Phospho-L-aspartate; L-2-Amino-6-oxoheptanedioate; 2,3,4,5-Tetrahydrodipicolinate; (Z)-But-1-ene-1,2,4-tricarboxylate; L-2-Aminoadipate 6-semialdehyde; N6-Acetyl-LL-2,6-diaminoheptanedioate; N-Succinyl-LL-2,6-diaminoheptanedioate; N-Succinyl-2-L-amino-6-oxoheptanedioate; UDP-N-acetylmuramoyl-L-alanyl-gamma-D-glutamyl-meso-2,6-diaminopimelate; UDP-N-acetylmuramoyl-L-alanyl-D-glutamyl-6-carboxy-L-lysyl-D-alanyl-D-alanine; alpha-Aminoadipoyl-S-acyl enzyme; N-Acetyl-L-2-amino-6-oxopimelate; L-2-Aminoadipate adenylate; Homoisocitrate; L-Pyrrolysine; LysW-gamma-L-alpha-aminoadipate; LysW-gamma-L-alpha-aminoadipyl 6-phosphate; LysW-gamma-L-alpha-aminoadipate 6-semialdehyde; LysW-gamma-L-lysine; (2S,4S)-4-Hydroxy-2,3,4,5-tetrahydrodipicolinate; (2R,3R)-3-Methylornithine; (2R,3R)-3-Methylornithinyl-N6-lysine; (2R,3R)-3-Methylglutamyl-5-semialdehyde-N6-lysine

Modules complete in this genome:
- Lysine biosynthesis, DAP dehydrogenase pathway, aspartate => lysine (M00526)
- Lysine biosynthesis, DAP aminotransferase pathway, aspartate => lysine (M00527)

Related pathways:
- Glycolysis / Gluconeogenesis; Citrate cycle (TCA cycle); Alanine, aspartate and glutamate metabolism; Glycine, serine and threonine metabolism; Lysine degradation; Peptidoglycan biosynthesis; Pyruvate metabolism
